bin3.mdl (vicru93/Community-scale-metabolic-modelling-in-AD): Alanine, aspartate and glutamate metabolism
Organism: an organism or community that the file does not name
13 reactions and 60 genes.
The model file names no subsystems; reactions are grouped by the subsystem or pathway that their identifiers have in BiGG, VMH, KEGG or MetaCyc, so a group may be only a fragment of its pathway.

1. Carbon-dioxide:ammonia ligase (ADP-forming,carbamate-phosphorylating), EC 6.3.4.16
   H2O + 2 ATP + CO2 + NH3 -> 2 ADP + Phosphate + 3 H+ + Carbamoylphosphate  (cytosol)
   Genes: bin3_IDBA_re-assembly_contigs.fa_assembly.RAST.CDS.1496_mRNA and bin3_IDBA_re-assembly_contigs.fa_assembly.RAST.CDS.89 and bin3_IDBA_re-assembly_contigs.fa_assembly.RAST.CDS.1496 and bin3_IDBA_re-assembly_contigs.fa_assembly.RAST.CDS.89_mRNA
   Rhea 10627; KEGG R00149; MetaNetX MNXR96884

2. L-Alanine:NAD+ oxidoreductase (deaminating), EC 1.4.1.1
   H2O + NAD + L-Alanine <-> NADH + NH3 + Pyruvate + H+  (cytosol)
   Genes: bin3_IDBA_re-assembly_contigs.fa_assembly.RAST.CDS.1078 and bin3_IDBA_re-assembly_contigs.fa_assembly.RAST.CDS.1683 and bin3_IDBA_re-assembly_contigs.fa_assembly.RAST.CDS.1109_mRNA and bin3_IDBA_re-assembly_contigs.fa_assembly.RAST.CDS.1109 and bin3_IDBA_re-assembly_contigs.fa_assembly.RAST.CDS.1078_mRNA and bin3_IDBA_re-assembly_contigs.fa_assembly.RAST.CDS.1683_mRNA
   Rhea 18408; KEGG R00396; MetaNetX MNXR95687

3. (S)-1-pyrroline-5-carboxylate:NADP+ oxidoreductase, EC 1.5.1.12
   2 H2O + NADP + 1-Pyrroline-5-carboxylate <-> NADPH + L-Glutamate + H+  (cytosol)
   Genes: bin3_IDBA_re-assembly_contigs.fa_assembly.RAST.CDS.475
   Rhea 24885; KEGG R00708; MetaNetX MNXR138986, MNXR106651

4. L-glutamine:D-fructose-6-phosphate isomerase (deaminating), EC 2.6.1.16
   L-Glutamine + D-fructose-6-phosphate <-> L-Glutamate + D-Glucosamine phosphate  (cytosol)
   Genes: bin3_IDBA_re-assembly_contigs.fa_assembly.RAST.CDS.320_mRNA and bin3_IDBA_re-assembly_contigs.fa_assembly.RAST.CDS.320 and bin3_IDBA_re-assembly_contigs.fa_assembly.RAST.CDS.1403 and bin3_IDBA_re-assembly_contigs.fa_assembly.RAST.CDS.1403_mRNA
   Rhea 13238, 13240; KEGG R00768; MetaNetX MNXR138476

5. L-Glutamate:ammonia ligase (ADP-forming), EC 6.3.1.2
   ATP + NH3 + L-Glutamate -> ADP + Phosphate + L-Glutamine + H+  (cytosol)
   Genes: bin3_IDBA_re-assembly_contigs.fa_assembly.RAST.CDS.842_mRNA and bin3_IDBA_re-assembly_contigs.fa_assembly.RAST.CDS.1452_mRNA and bin3_IDBA_re-assembly_contigs.fa_assembly.RAST.CDS.1452 and bin3_IDBA_re-assembly_contigs.fa_assembly.RAST.CDS.842
   Rhea 16172; KEGG R00253; MetaNetX MNXR100024

6. L-aspartate:L-glutamine amido-ligase (AMP-forming), EC 6.3.5.4
   H2O + ATP + L-Aspartate + L-Glutamine -> PPi + AMP + L-Glutamate + 2 H+ + L-Asparagine  (cytosol)
   Genes: bin3_IDBA_re-assembly_contigs.fa_assembly.RAST.CDS.1006_mRNA and bin3_IDBA_re-assembly_contigs.fa_assembly.RAST.CDS.737 and bin3_IDBA_re-assembly_contigs.fa_assembly.RAST.CDS.737_mRNA and bin3_IDBA_re-assembly_contigs.fa_assembly.RAST.CDS.1006
   Rhea 12231, 12229; KEGG R00578; MetaNetX MNXR96059

7. L-Glutamate:NADP+ oxidoreductase (deaminating), EC 1.4.1.3, 1.4.1.4
   H2O + NADP + L-Glutamate <-> NADPH + NH3 + 2-Oxoglutarate + H+  (cytosol)
   Genes: (bin3_IDBA_re-assembly_contigs.fa_assembly.RAST.CDS.317 and bin3_IDBA_re-assembly_contigs.fa_assembly.RAST.CDS.317_mRNA) or (bin3_IDBA_re-assembly_contigs.fa_assembly.RAST.CDS.736 and bin3_IDBA_re-assembly_contigs.fa_assembly.RAST.CDS.1007 and bin3_IDBA_re-assembly_contigs.fa_assembly.RAST.CDS.1007_mRNA and bin3_IDBA_re-assembly_contigs.fa_assembly.RAST.CDS.736_mRNA) or (bin3_IDBA_re-assembly_contigs.fa_assembly.RAST.CDS.1451 and bin3_IDBA_re-assembly_contigs.fa_assembly.RAST.CDS.735 and bin3_IDBA_re-assembly_contigs.fa_assembly.RAST.CDS.258_mRNA and bin3_IDBA_re-assembly_contigs.fa_assembly.RAST.CDS.841_mRNA and bin3_IDBA_re-assembly_contigs.fa_assembly.RAST.CDS.1008_mRNA and bin3_IDBA_re-assembly_contigs.fa_assembly.RAST.CDS.1451_mRNA and bin3_IDBA_re-assembly_contigs.fa_assembly.RAST.CDS.1008 and bin3_IDBA_re-assembly_contigs.fa_assembly.RAST.CDS.735_mRNA and bin3_IDBA_re-assembly_contigs.fa_assembly.RAST.CDS.841 and bin3_IDBA_re-assembly_contigs.fa_assembly.RAST.CDS.1559 and bin3_IDBA_re-assembly_contigs.fa_assembly.RAST.CDS.97 and bin3_IDBA_re-assembly_contigs.fa_assembly.RAST.CDS.1559_mRNA and bin3_IDBA_re-assembly_contigs.fa_assembly.RAST.CDS.258 and bin3_IDBA_re-assembly_contigs.fa_assembly.RAST.CDS.97_mRNA)
   Rhea 11615; KEGG R00248; MetaNetX MNXR100086

8. L-Aspartate:2-oxoglutarate aminotransferase, EC 2.6.1.1
   2-Oxoglutarate + L-Aspartate <-> L-Glutamate + Oxaloacetate  (cytosol)
   Genes: bin3_IDBA_re-assembly_contigs.fa_assembly.RAST.CDS.482
   Rhea 21827; KEGG R00355; MetaNetX MNXR96079

9. L-Glutamate:NADP+ oxidoreductase (transaminating), EC 1.4.1.13
   NADP + 2 L-Glutamate <-> NADPH + 2-Oxoglutarate + L-Glutamine + H+  (cytosol)
   Genes: bin3_IDBA_re-assembly_contigs.fa_assembly.RAST.CDS.1451 and bin3_IDBA_re-assembly_contigs.fa_assembly.RAST.CDS.735 and bin3_IDBA_re-assembly_contigs.fa_assembly.RAST.CDS.258_mRNA and bin3_IDBA_re-assembly_contigs.fa_assembly.RAST.CDS.841_mRNA and bin3_IDBA_re-assembly_contigs.fa_assembly.RAST.CDS.1008_mRNA and bin3_IDBA_re-assembly_contigs.fa_assembly.RAST.CDS.1007_mRNA and bin3_IDBA_re-assembly_contigs.fa_assembly.RAST.CDS.736_mRNA and bin3_IDBA_re-assembly_contigs.fa_assembly.RAST.CDS.1008 and bin3_IDBA_re-assembly_contigs.fa_assembly.RAST.CDS.1451_mRNA and bin3_IDBA_re-assembly_contigs.fa_assembly.RAST.CDS.735_mRNA and bin3_IDBA_re-assembly_contigs.fa_assembly.RAST.CDS.736 and bin3_IDBA_re-assembly_contigs.fa_assembly.RAST.CDS.1007 and bin3_IDBA_re-assembly_contigs.fa_assembly.RAST.CDS.1559 and bin3_IDBA_re-assembly_contigs.fa_assembly.RAST.CDS.841 and bin3_IDBA_re-assembly_contigs.fa_assembly.RAST.CDS.97 and bin3_IDBA_re-assembly_contigs.fa_assembly.RAST.CDS.1559_mRNA and bin3_IDBA_re-assembly_contigs.fa_assembly.RAST.CDS.258 and bin3_IDBA_re-assembly_contigs.fa_assembly.RAST.CDS.97_mRNA
   Rhea 15503, 11613; KEGG R00114; MetaNetX MNXR100291

10. L-Glutamine amidohydrolase, EC 6.3.5.4, 3.5.1.2, 6.3.5.5, 3.5.1.38
   H2O + L-Glutamine -> NH3 + L-Glutamate  (cytosol)
   Genes: bin3_IDBA_re-assembly_contigs.fa_assembly.RAST.CDS.991_mRNA and bin3_IDBA_re-assembly_contigs.fa_assembly.RAST.CDS.991 and bin3_IDBA_re-assembly_contigs.fa_assembly.RAST.CDS.1015 and bin3_IDBA_re-assembly_contigs.fa_assembly.RAST.CDS.1703 and bin3_IDBA_re-assembly_contigs.fa_assembly.RAST.CDS.600 and bin3_IDBA_re-assembly_contigs.fa_assembly.RAST.CDS.1015_mRNA and bin3_IDBA_re-assembly_contigs.fa_assembly.RAST.CDS.600_mRNA and bin3_IDBA_re-assembly_contigs.fa_assembly.RAST.CDS.443 and bin3_IDBA_re-assembly_contigs.fa_assembly.RAST.CDS.992 and bin3_IDBA_re-assembly_contigs.fa_assembly.RAST.CDS.992_mRNA
   Rhea 15890, 15892; KEGG R00256; MetaNetX MNXR100030

11. L-Asparagine amidohydrolase, EC 3.5.1.1, 3.5.1.38
   H2O + L-Asparagine -> NH3 + L-Aspartate  (cytosol)
   Genes: bin3_IDBA_re-assembly_contigs.fa_assembly.RAST.CDS.202_mRNA and bin3_IDBA_re-assembly_contigs.fa_assembly.RAST.CDS.202
   Rhea 21017, 21019; KEGG R00485; MetaNetX MNXR96056

12. L-Citrulline:L-aspartate ligase (AMP-forming), EC 6.3.4.5
   ATP + L-Aspartate + Citrulline -> PPi + AMP + 2 H+ + L-Argininosuccinate  (cytosol)
   Genes: bin3_IDBA_re-assembly_contigs.fa_assembly.RAST.CDS.240_mRNA and bin3_IDBA_re-assembly_contigs.fa_assembly.RAST.CDS.240
   Rhea 10935, 10933; KEGG R01954; MetaNetX MNXR141914, MNXR95949

13. 2-(Nomega-L-arginino)succinate arginine-lyase (fumarate-forming), EC 4.3.2.1
   L-Argininosuccinate <-> L-Arginine + Fumarate  (cytosol)
   Genes: bin3_IDBA_re-assembly_contigs.fa_assembly.RAST.CDS.234_mRNA and bin3_IDBA_re-assembly_contigs.fa_assembly.RAST.CDS.234
   Rhea 24023; KEGG R01086; MetaNetX MNXR95948

Genes: bin3_IDBA_re-assembly_contigs.fa_assembly.RAST.CDS.1006_mRNA, bin3_IDBA_re-assembly_contigs.fa_assembly.RAST.CDS.737, bin3_IDBA_re-assembly_contigs.fa_assembly.RAST.CDS.737_mRNA, bin3_IDBA_re-assembly_contigs.fa_assembly.RAST.CDS.1006, bin3_IDBA_re-assembly_contigs.fa_assembly.RAST.CDS.234_mRNA, bin3_IDBA_re-assembly_contigs.fa_assembly.RAST.CDS.234, bin3_IDBA_re-assembly_contigs.fa_assembly.RAST.CDS.320_mRNA, bin3_IDBA_re-assembly_contigs.fa_assembly.RAST.CDS.320, bin3_IDBA_re-assembly_contigs.fa_assembly.RAST.CDS.1403, bin3_IDBA_re-assembly_contigs.fa_assembly.RAST.CDS.1403_mRNA, bin3_IDBA_re-assembly_contigs.fa_assembly.RAST.CDS.842_mRNA, bin3_IDBA_re-assembly_contigs.fa_assembly.RAST.CDS.1452_mRNA, bin3_IDBA_re-assembly_contigs.fa_assembly.RAST.CDS.1452, bin3_IDBA_re-assembly_contigs.fa_assembly.RAST.CDS.842, bin3_IDBA_re-assembly_contigs.fa_assembly.RAST.CDS.1496_mRNA, bin3_IDBA_re-assembly_contigs.fa_assembly.RAST.CDS.89, bin3_IDBA_re-assembly_contigs.fa_assembly.RAST.CDS.1496, bin3_IDBA_re-assembly_contigs.fa_assembly.RAST.CDS.89_mRNA, bin3_IDBA_re-assembly_contigs.fa_assembly.RAST.CDS.991_mRNA, bin3_IDBA_re-assembly_contigs.fa_assembly.RAST.CDS.991, bin3_IDBA_re-assembly_contigs.fa_assembly.RAST.CDS.1015, bin3_IDBA_re-assembly_contigs.fa_assembly.RAST.CDS.1703, bin3_IDBA_re-assembly_contigs.fa_assembly.RAST.CDS.600, bin3_IDBA_re-assembly_contigs.fa_assembly.RAST.CDS.1015_mRNA, bin3_IDBA_re-assembly_contigs.fa_assembly.RAST.CDS.600_mRNA, bin3_IDBA_re-assembly_contigs.fa_assembly.RAST.CDS.443, bin3_IDBA_re-assembly_contigs.fa_assembly.RAST.CDS.992, bin3_IDBA_re-assembly_contigs.fa_assembly.RAST.CDS.992_mRNA, bin3_IDBA_re-assembly_contigs.fa_assembly.RAST.CDS.317, bin3_IDBA_re-assembly_contigs.fa_assembly.RAST.CDS.317_mRNA, bin3_IDBA_re-assembly_contigs.fa_assembly.RAST.CDS.736, bin3_IDBA_re-assembly_contigs.fa_assembly.RAST.CDS.1007, bin3_IDBA_re-assembly_contigs.fa_assembly.RAST.CDS.1007_mRNA, bin3_IDBA_re-assembly_contigs.fa_assembly.RAST.CDS.736_mRNA, bin3_IDBA_re-assembly_contigs.fa_assembly.RAST.CDS.1451, bin3_IDBA_re-assembly_contigs.fa_assembly.RAST.CDS.735, bin3_IDBA_re-assembly_contigs.fa_assembly.RAST.CDS.258_mRNA, bin3_IDBA_re-assembly_contigs.fa_assembly.RAST.CDS.841_mRNA, bin3_IDBA_re-assembly_contigs.fa_assembly.RAST.CDS.1008_mRNA, bin3_IDBA_re-assembly_contigs.fa_assembly.RAST.CDS.1451_mRNA, bin3_IDBA_re-assembly_contigs.fa_assembly.RAST.CDS.1008, bin3_IDBA_re-assembly_contigs.fa_assembly.RAST.CDS.735_mRNA, bin3_IDBA_re-assembly_contigs.fa_assembly.RAST.CDS.841, bin3_IDBA_re-assembly_contigs.fa_assembly.RAST.CDS.1559, bin3_IDBA_re-assembly_contigs.fa_assembly.RAST.CDS.97, bin3_IDBA_re-assembly_contigs.fa_assembly.RAST.CDS.1559_mRNA, bin3_IDBA_re-assembly_contigs.fa_assembly.RAST.CDS.258, bin3_IDBA_re-assembly_contigs.fa_assembly.RAST.CDS.97_mRNA, bin3_IDBA_re-assembly_contigs.fa_assembly.RAST.CDS.1078, bin3_IDBA_re-assembly_contigs.fa_assembly.RAST.CDS.1683, bin3_IDBA_re-assembly_contigs.fa_assembly.RAST.CDS.1109_mRNA, bin3_IDBA_re-assembly_contigs.fa_assembly.RAST.CDS.1109, bin3_IDBA_re-assembly_contigs.fa_assembly.RAST.CDS.1078_mRNA, bin3_IDBA_re-assembly_contigs.fa_assembly.RAST.CDS.1683_mRNA, bin3_IDBA_re-assembly_contigs.fa_assembly.RAST.CDS.482, bin3_IDBA_re-assembly_contigs.fa_assembly.RAST.CDS.240_mRNA, bin3_IDBA_re-assembly_contigs.fa_assembly.RAST.CDS.240, bin3_IDBA_re-assembly_contigs.fa_assembly.RAST.CDS.202_mRNA, bin3_IDBA_re-assembly_contigs.fa_assembly.RAST.CDS.202, bin3_IDBA_re-assembly_contigs.fa_assembly.RAST.CDS.475